89093.5 (emmamglass/ProbioticsAndWomensHealth): Inositol phosphate metabolism
Organism: Ignavigranum ruoffiae
4 reactions and 6 genes.
The model file names no subsystems; reactions are grouped by the subsystem or pathway that their identifiers have in BiGG, VMH, KEGG or MetaCyc, so a group may be only a fragment of its pathway.
Gene identifiers with a prefix, such as bck:BCO26_0922, appear to be sequence matches in KEGG and can belong to other species.

1. scyllo-inositol:NADP+ oxidoreductase (rxn16801_c), EC 1.1.1.-, 1.1.1.371
   NADP + scyllo-Inositol <=> NADPH + 2-Inosose + H+  (cytosol)
   Genes: bck:BCO26_0922 or cbal:M667_00210 or liv:LIV_1702

2. 1D-myo-Inositol 1-phosphate phosphohydrolase (rxn30897_c), EC 3.1.3.25
   Inositol 1-phosphate + H2O => L-Inositol + Phosphate  (cytosol)
   Genes: auh:AWM75_02055 or abae:CL176_03775

3. 1D-myo-Inositol 4-phosphate phosphohydrolase (rxn28169_c), EC 3.1.3.25
   Inositol 4-phosphate + H2O => Phosphate + L-Inositol  (cytosol)
   Genes: auh:AWM75_02055 or abae:CL176_03775

4. 2-Deoxy-5-Keto-D-Gluconic Acid 6-Phosphate Dihydroxyacetone Phosphate-Lyase (rxn01176_c), EC 4.1.2.29
   DKHP <=> 3-Oxopropanoate + Glycerone-phosphate  (cytosol)
   Genes: abae:CL176_00475

Genes: bck:BCO26_0922, cbal:M667_00210, liv:LIV_1702, auh:AWM75_02055, abae:CL176_03775, abae:CL176_00475